Cardiolipin Biosynthesis CL(i-13:0/a-17:0/i-12:0/i-15:0)[rac] (SMP0368276)

Organism: Homo sapiens
Category: Metabolite Pathway / Metabolic

Summary:
Cardiolipin (CL) is an important component of the inner mitochondrial membrane where it constitutes about 20% of the total lipid composition. It is essential for the optimal function of numerous enzymes that are involved in mitochondrial energy metabolism (Wikipedia). Cardiolipin biosynthesis occurs mainly in the mitochondria, but there also exists an alternative synthesis route for CDP-diacylglycerol that takes place in the endoplasmic reticulum. This second route may supplement this pathway. All membrane-localized enzymes are coloured dark green in the image. First, dihydroxyacetone phosphate (or glycerone phosphate) from glycolysis is used by the cytosolic enzyme glycerol-3-phosphate dehydrogenase [NAD(+)] to synthesize sn-glycerol 3-phosphate. Second, the mitochondrial outer membrane enzyme glycerol-3-phosphate acyltransferase esterifies an acyl-group to the sn-1 position of sn-glycerol 3-phosphate to form 1-acyl-sn-glycerol 3-phosphate (lysophosphatidic acid or LPA). Third, the enzyme 1-acyl-sn-glycerol-3-phosphate acyltransferase converts LPA into phosphatidic acid (PA or 1,2-diacyl-sn-glycerol 3-phosphate) by esterifying an acyl-group to the sn-2 position of the glycerol backbone. PA is then transferred to the inner mitochondrial membrane to continue cardiolipin synthesis. Fourth, magnesium-dependent phosphatidate cytidylyltransferase catalyzes the conversion of PA into CDP-diacylglycerol. Fifth, CDP-diacylglycerol--glycerol-3-phosphate 3-phosphatidyltransferase synthesizes phosphatidylglycerophosphate (PGP). Sixth, phosphatidylglycerophosphatase and protein-tyrosine phosphatase dephosphorylates PGP to form phosphatidylglycerol (PG). Last, cardiolipin synthase catalyzes the synthesis of cardiolipin by transferring a phosphatidyl group from a second CDP-diacylglycerol to PG. It requires a divalent metal cation cofactor.

Reactions among these elements:
1. Dihydroxyacetone phosphate + NADH => Glycerol 3-phosphate + NAD; catalyst: Glycerol-3-phosphate dehydrogenase [NAD(+)], cytoplasmic (GPD1)
2. Isotridecanoyl-CoA + Glycerol 3-phosphate => Coenzyme A + LysoPA(i-13:0/0:0); catalyst: Glycerol-3-phosphate acyltransferase (GPAM)
3. LysoPA(i-13:0/0:0) + Anteisoheptadecanoyl-CoA => PA(i-13:0/a-17:0) + Coenzyme A; catalyst: 1-Acyl-sn-glycerol-3-phosphate acyltransferase epsilon (AGPAT5)
4. Cytidine triphosphate + PA(i-13:0/a-17:0) => Pyrophosphate + CDP-DG(i-13:0/a-17:0); catalyst: Phosphatidate cytidylyltransferase 2 (CDS2)
5. CDP-DG(i-13:0/a-17:0) + Glycerol 3-phosphate => PGP(i-13:0/a-17:0) + Cytidine monophosphate; catalyst: CDP-diacylglycerol--glycerol-3-phosphate 3-phosphatidyltransferase, mitochondrial (PGS1)

Proteins:
Glycerol-3-phosphate dehydrogenase [NAD(+)], cytoplasmic (GPD1, P21695); 1-Acyl-sn-glycerol-3-phosphate acyltransferase epsilon (AGPAT5, Q9NUQ2); Phosphatidate cytidylyltransferase 2 (CDS2, O95674); CDP-diacylglycerol--glycerol-3-phosphate 3-phosphatidyltransferase, mitochondrial (PGS1, Q32NB8); Phosphatidylglycerophosphatase and protein-tyrosine phosphatase 1 (PTPMT1, Q8WUK0); Cardiolipin synthase (CRLS1, Q9UJA2); Glycerol-3-phosphate acyltransferase

Genes in the diagram:
GPAM

Metabolites:
Anteisoheptadecanoyl-CoA; CDP-DG(i-12:0/i-15:0); CDP-DG(i-13:0/a-17:0); Coenzyme A; Cytidine monophosphate; Cytidine triphosphate; Dihydroxyacetone phosphate; Glycerol 3-phosphate; Hydrogen Ion; Isotridecanoyl-CoA; LysoPA(i-13:0/0:0); NAD; NADH; PA(i-13:0/a-17:0); PG(16:0/16:0); PGP(i-13:0/a-17:0); Phosphate; Pyrophosphate; Water

References:
PMID 16678169, PMID 21173190, PMID 22409430, PMID 18238778, PMID 16460752, PMID 24549054, PMID 7772607, PMID 14702039, PMID 17974005